One subsystem of Prokaryote_Universal (emmamglass/reconstructor), a genome-scale metabolic model of an organism or community that the file does not name: 4 reactions.
The model file names no subsystems; reactions are grouped by the subsystem or pathway that their identifiers have in BiGG, VMH, KEGG or MetaCyc, so a group may be only a fragment of its pathway.

- 3 2',3'-diacyl-alpha,alpha-trehalose-2-sulfate ⇌ 2 2'-palmitoyl-2-O-sulfo-alpha,alpha-trehalose + 3,6,6'-tri-hydroxyphthioceranyl-2-palmitoyl(stearoyl)-2'-sulfo-alpha-alpha-trehalose in the cytosol. rxn41226_c (EC 2.3.1.dc), no gene assigned.
- Palmitoyl-CoA + 2-O-sulfo-alpha,alpha-trehalose ⇌ CoA + 2'-palmitoyl-2-O-sulfo-alpha,alpha-trehalose in the cytosol. rxn45951_c (EC 2.3.1.da), no gene assigned.
- 3-phosphoadenylylsulfate + TRHL → Adenosine 3-5-bisphosphate + H+ + 2-O-sulfo-alpha,alpha-trehalose in the cytosol. rxn43470_c (EC 2.8.2.37), no gene assigned.
- ATP + Palmitate → PPi + (hexadecanoyl)adenylate in the cytosol. rxn46203_c, no gene assigned.

Subsystem: mycobacterial sulfolipid biosynthesis